Toluene degradation in Hallella multisaccharivorax DSM 17128
Subsystem of 688246.3 (emmamglass/ProbioticsAndWomensHealth), a genome-scale metabolic model of Hallella multisaccharivorax DSM 17128. It holds 4 reactions and 2 genes.
The model file names no subsystems; reactions are grouped by the subsystem or pathway that their identifiers have in BiGG, VMH, KEGG or MetaCyc, so a group may be only a fragment of its pathway.
The model names genes by KEGG entries, such as psyg:AK825_07395. These are probably homologs, not this organism's own genes.

1. Toluene,NADPH:oxogen oxidoreductase (2-hydroxylating), EC 1.14.13.7
   Toluol + NADPH + O2 + H+ -> o-Cresol + H2O + NADP  (cytosol)
   Genes: psyg:AK825_07395

2. o-Cresol,NADPH:oxogen oxidoreductase (2-hydroxylating), EC 1.14.13.7
   NADPH + O2 + H+ + o-Cresol -> 3-Methylcatechol + H2O + NADP  (cytosol)
   Genes: psyg:AK825_07395

3. Dienelactone Hydrolase, EC 3.1.1.45
   2-Chloro-5-methyl-cis-dienelactone + H2O <-> 2-Chloro-5-methylmaleylacetate + H+  (cytosol)
   Genes: thc:TCCBUS3UF1_17280

4. Dienelactone Hydrolase, EC 3.1.1.45
   3-Chloro-2-methylmaleylacetate + H+ -> 3-Chloro-2-methyldienelactone + H2O  (cytosol)
   Genes: thc:TCCBUS3UF1_17280